A KEGG organism pathway
Organism: Escherichia coli O81 ED1a (commensal) (Prokaryotes > Bacteria > Enterobacteria > Escherichia)
The steps and any description are KEGG's general ones. This genome's genes are matched to them by orthology.

[Reaction sequence 1]
Step 1: Nitrate => Nitrite. Nitrite + Acceptor + H2O <=> Nitrate + Reduced acceptor (R00798, EC 1.7.99.-). Catalysed by nitrate reductase / nitrite oxidoreductase, alpha subunit: narG (ECED1_1374), narZ (ECED1_1621); nitrate reductase / nitrite oxidoreductase, beta subunit: narH (ECED1_1375), narY (ECED1_1620); nitrate reductase gamma subunit: narI (ECED1_1377), narV (ECED1_1618); nitrate reductase (cytochrome): napA (ECED1_2671); nitrate reductase (cytochrome), electron transfer subunit: napB (ECED1_2668). Alternatively: Nitrate + Hydroquinone <=> Nitrite + Quinone + H2O (R09497, EC 1.7.5.1). Catalysed by nitrate reductase / nitrite oxidoreductase, alpha subunit: narG, narZ; nitrate reductase / nitrite oxidoreductase, beta subunit: narH, narY; nitrate reductase gamma subunit: narI, narV. Alternatively: 2 Ferrocytochrome + Nitrate <=> 2 Ferricytochrome + Nitrite + H2O (R03071, EC 1.9.6.1). Catalysed by nitrate reductase (cytochrome): napA.
Step 2: Nitrite => Ammonia. Ammonia + 3 NAD+ + 2 H2O <=> Nitrite + 3 NADH + 3 H+ (R00787, EC 1.7.1.15). Catalysed by nitrite reductase (NADH) large subunit: nirB (ECED1_4029); nitrite reductase (NADH) small subunit: nirD (ECED1_4030). Alternatively: Ammonia + 2 H2O + 6 Ferricytochrome c <=> Nitrite + 6 Ferrocytochrome c + 6 H+ (R05712, EC 1.7.2.2). Catalysed by nitrite reductase (cytochrome c-552): nrfA (ECED1_4798).

[Further reactions]
Carbamoyl phosphate => Carbamate. ATP + Carbamate <=> ADP + Carbamoyl phosphate (R01395, EC 2.7.2.2). Catalysed by carbamate kinase: yahI (ECED1_0352), ybcF (ECED1_0540), yqeA (ECED1_3334), ECED1_4522, arcC (ECED1_5104).
Ammonia => L-Glutamine. ATP + L-Glutamate + Ammonia <=> ADP + Orthophosphate + L-Glutamine (R00253, EC 6.3.1.2). Catalysed by glutamine synthetase: glnA (ECED1_4571).
L-Glutamate <=> Ammonia. L-Glutamate + NADP+ + H2O <=> 2-Oxoglutarate + Ammonia + NADPH + H+ (R00248, EC 1.4.1.13, 1.4.1.4). Catalysed by glutamate dehydrogenase (NADP+): gdhA (ECED1_1962); glutamate synthase (NADPH) large chain: gltB (ECED1_3870); glutamate synthase (NADPH) small chain: gltD (ECED1_3871).
L-Glutamine => L-Glutamate. 2 L-Glutamate + NADP+ <=> L-Glutamine + 2-Oxoglutarate + NADPH + H+ (R00114, EC 1.4.1.13). Catalysed by glutamate synthase (NADPH) large chain: gltB; glutamate synthase (NADPH) small chain: gltD.
CO2 => HCO3-. HCO3- + H+ <=> CO2 + H2O (R10092, EC 4.2.1.1). Catalysed by carbonic anhydrase: can (ECED1_0130).
Hydroxylamine => Ammonia. Ammonia + NAD+ + H2O <=> Hydroxylamine + NADH + H+ (R00143, EC 1.7.99.1). Catalysed by hydroxylamine reductase: hcp (ECED1_0840).

[Other genes on the map]
narK (ECED1_1373): nitrate/nitrite transporter [K02575]
narU (ECED1_1622): nitrate/nitrite transporter [K02575]

Name of this pathway: Nitrogen metabolism - Escherichia coli O81 ED1a (commensal)
KEGG pathway ecq00910
Class: Metabolism > Energy metabolism

[Modules complete in this genome]
Dissimilatory nitrate reduction, nitrate => ammonia (M00530)
